SRR9220617.asm1 (Gibbons-Lab/2021_microbiome_course_data): Metabolite Repair
Organism: an organism or community that the file does not name
8 reactions and 2 genes.
The model file names no subsystems; reactions are grouped by the subsystem or pathway that their identifiers have in BiGG, VMH, KEGG or MetaCyc, so a group may be only a fragment of its pathway.

reaction | equation | compartment | EC | gene rule | PMID
NADH hydratase | H2O + NADH => (R)-NADHX | cytosol | - | k141_51_167 (can also be spontaneous) | -
NADHX epimerase | Adenosine 5'-(3-{5-[(2S)-5-carbamoyl-2-hydroxy-3,4-dihydropyridin-1-yl]-5-deoxy-?-D-ribofuranosyl} dihydrogen diphosphate) <=> (R)-NADHX | cytosol | - | k141_188_155 | -
NADH hydratase | H2O + NADH => Adenosine 5'-(3-{5-[(2S)-5-carbamoyl-2-hydroxy-3,4-dihydropyridin-1-yl]-5-deoxy-?-D-ribofuranosyl} dihydrogen diphosphate) | cytosol | - | k141_51_167 (can also be spontaneous) | -
NADHX dehydratase | ADP + Adenosine 5'-(3-{5-[(2S)-5-carbamoyl-2-hydroxy-3,4-dihydropyridin-1-yl]-5-deoxy-?-D-ribofuranosyl} dihydrogen diphosphate) => AMP + H+ + NADH + Phosphate | cytosol | - | k141_188_155 | -
NADPH hydratase | H2O + NADPH => (R)-NADPHX | cytosol | - | k141_51_167 (can also be spontaneous) | -
NADPHX epimerase | (R)-NADPHX <=> (S)-NADPHX | cytosol | - | k141_188_155 | -
NADPHX dehydratase | ADP + (S)-NADPHX => AMP + H+ + NADPH + Phosphate | cytosol | - | k141_188_155 | -
NADPH hydratase | H2O + NADPH => (S)-NADPHX | cytosol | - | k141_51_167 (can also be spontaneous) | -

Genes: k141_51_167, k141_188_155